Reactions with no subsystem in Saccharomyces cerevisiae S288C (part 85 of 120)
Subsystem of modelSCE_hLF (edkerk/pcSecYeastSpecies), a genome-scale metabolic model of Saccharomyces cerevisiae S288C. It holds 21266 reactions and 874 genes.

18310. r_YEL038W_peptide_translation
   914 H2O + 457 ATP + 457 GTP + 18 Ala-tRNA(Ala) + 5 Arg-tRNA(Arg) + 11 Asn-tRNA(Asn) + 18 Asp-tRNA(Asp) + Cys-tRNA(Cys) + 14 Gln-tRNA(Gln) + 9 Glu-tRNA(Glu) + 15 Gly-tRNA(Gly) + 4 His-tRNA(His) + 15 Ile-tRNA(Ile) + 21 Leu-tRNA(Leu) + 17 Lys-tRNA(Lys) + 2 Met-tRNA(Met) + 10 Phe-tRNA(Phe) + 12 Pro-tRNA(Pro) + 16 Ser-tRNA(Ser) + 10 Thr-tRNA(Thr) + Trp-tRNA(Trp) + 13 Tyr-tRNA(Tyr) + 16 Val-tRNA(Val) => 914 H+ + 914 phosphate + 457 ADP + 457 GDP + 18 tRNA(Ala) + 5 tRNA(Arg) + 11 tRNA(Asn) + 18 tRNA(Asp) + tRNA(Cys) + 14 tRNA(Gln) + 9 tRNA(Glu) + 15 tRNA(Gly) + 4 tRNA(His) + 15 tRNA(Ile) + 21 tRNA(Leu) + 17 tRNA(Lys) + 2 tRNA(Met) + 10 tRNA(Phe) + 12 tRNA(Pro) + 16 tRNA(Ser) + 10 tRNA(Thr) + tRNA(Trp) + 13 tRNA(Tyr) + 16 tRNA(Val) + YEL038W_peptide  (cytoplasm)

18311. r_YEL039C_peptide_translation
   458 H2O + 229 ATP + 229 GTP + 8 Ala-tRNA(Ala) + 3 Arg-tRNA(Arg) + 7 Asn-tRNA(Asn) + 5 Asp-tRNA(Asp) + 2 Cys-tRNA(Cys) + 3 Gln-tRNA(Gln) + 6 Glu-tRNA(Glu) + 12 Gly-tRNA(Gly) + 3 His-tRNA(His) + 5 Ile-tRNA(Ile) + 5 Leu-tRNA(Leu) + 17 Lys-tRNA(Lys) + 5 Met-tRNA(Met) + 4 Phe-tRNA(Phe) + 5 Pro-tRNA(Pro) + 6 Ser-tRNA(Ser) + 9 Thr-tRNA(Thr) + Trp-tRNA(Trp) + 5 Tyr-tRNA(Tyr) + 3 Val-tRNA(Val) => 458 H+ + 458 phosphate + 229 ADP + 229 GDP + 8 tRNA(Ala) + 3 tRNA(Arg) + 7 tRNA(Asn) + 5 tRNA(Asp) + 2 tRNA(Cys) + 3 tRNA(Gln) + 6 tRNA(Glu) + 12 tRNA(Gly) + 3 tRNA(His) + 5 tRNA(Ile) + 5 tRNA(Leu) + 17 tRNA(Lys) + 5 tRNA(Met) + 4 tRNA(Phe) + 5 tRNA(Pro) + 6 tRNA(Ser) + 9 tRNA(Thr) + tRNA(Trp) + 5 tRNA(Tyr) + 3 tRNA(Val) + YEL039C_peptide  (cytoplasm)

18312. r_YEL041W_peptide_translation
   1986 H2O + 993 ATP + 993 GTP + 23 Ala-tRNA(Ala) + 27 Arg-tRNA(Arg) + 27 Asn-tRNA(Asn) + 35 Asp-tRNA(Asp) + 10 Cys-tRNA(Cys) + 11 Gln-tRNA(Gln) + 33 Glu-tRNA(Glu) + 23 Gly-tRNA(Gly) + 9 His-tRNA(His) + 36 Ile-tRNA(Ile) + 42 Leu-tRNA(Leu) + 31 Lys-tRNA(Lys) + 12 Met-tRNA(Met) + 23 Phe-tRNA(Phe) + 20 Pro-tRNA(Pro) + 45 Ser-tRNA(Ser) + 34 Thr-tRNA(Thr) + 5 Trp-tRNA(Trp) + 13 Tyr-tRNA(Tyr) + 37 Val-tRNA(Val) => 1986 H+ + 1986 phosphate + 993 ADP + 993 GDP + 23 tRNA(Ala) + 27 tRNA(Arg) + 27 tRNA(Asn) + 35 tRNA(Asp) + 10 tRNA(Cys) + 11 tRNA(Gln) + 33 tRNA(Glu) + 23 tRNA(Gly) + 9 tRNA(His) + 36 tRNA(Ile) + 42 tRNA(Leu) + 31 tRNA(Lys) + 12 tRNA(Met) + 23 tRNA(Phe) + 20 tRNA(Pro) + 45 tRNA(Ser) + 34 tRNA(Thr) + 5 tRNA(Trp) + 13 tRNA(Tyr) + 37 tRNA(Val) + YEL041W_peptide  (cytoplasm)

18313. r_YEL042W_peptide_translation
   2078 H2O + 1039 ATP + 1039 GTP + 32 Ala-tRNA(Ala) + 15 Arg-tRNA(Arg) + 25 Asn-tRNA(Asn) + 34 Asp-tRNA(Asp) + 11 Cys-tRNA(Cys) + 14 Gln-tRNA(Gln) + 31 Glu-tRNA(Glu) + 38 Gly-tRNA(Gly) + 9 His-tRNA(His) + 32 Ile-tRNA(Ile) + 52 Leu-tRNA(Leu) + 35 Lys-tRNA(Lys) + 9 Met-tRNA(Met) + 24 Phe-tRNA(Phe) + 33 Pro-tRNA(Pro) + 43 Ser-tRNA(Ser) + 32 Thr-tRNA(Thr) + 4 Trp-tRNA(Trp) + 16 Tyr-tRNA(Tyr) + 30 Val-tRNA(Val) => 2078 H+ + 2078 phosphate + 1039 ADP + 1039 GDP + 32 tRNA(Ala) + 15 tRNA(Arg) + 25 tRNA(Asn) + 34 tRNA(Asp) + 11 tRNA(Cys) + 14 tRNA(Gln) + 31 tRNA(Glu) + 38 tRNA(Gly) + 9 tRNA(His) + 32 tRNA(Ile) + 52 tRNA(Leu) + 35 tRNA(Lys) + 9 tRNA(Met) + 24 tRNA(Phe) + 33 tRNA(Pro) + 43 tRNA(Ser) + 32 tRNA(Thr) + 4 tRNA(Trp) + 16 tRNA(Tyr) + 30 tRNA(Val) + YEL042W_peptide  (cytoplasm)

18314. r_YEL046C_peptide_translation
   1554 H2O + 777 ATP + 777 GTP + 36 Ala-tRNA(Ala) + 16 Arg-tRNA(Arg) + 15 Asn-tRNA(Asn) + 22 Asp-tRNA(Asp) + 7 Cys-tRNA(Cys) + 12 Gln-tRNA(Gln) + 25 Glu-tRNA(Glu) + 27 Gly-tRNA(Gly) + 12 His-tRNA(His) + 24 Ile-tRNA(Ile) + 35 Leu-tRNA(Leu) + 23 Lys-tRNA(Lys) + 14 Met-tRNA(Met) + 11 Phe-tRNA(Phe) + 17 Pro-tRNA(Pro) + 24 Ser-tRNA(Ser) + 21 Thr-tRNA(Thr) + 3 Trp-tRNA(Trp) + 17 Tyr-tRNA(Tyr) + 27 Val-tRNA(Val) => 1554 H+ + 1554 phosphate + 777 ADP + 777 GDP + 36 tRNA(Ala) + 16 tRNA(Arg) + 15 tRNA(Asn) + 22 tRNA(Asp) + 7 tRNA(Cys) + 12 tRNA(Gln) + 25 tRNA(Glu) + 27 tRNA(Gly) + 12 tRNA(His) + 24 tRNA(Ile) + 35 tRNA(Leu) + 23 tRNA(Lys) + 14 tRNA(Met) + 11 tRNA(Phe) + 17 tRNA(Pro) + 24 tRNA(Ser) + 21 tRNA(Thr) + 3 tRNA(Trp) + 17 tRNA(Tyr) + 27 tRNA(Val) + YEL046C_peptide  (cytoplasm)

18315. r_YEL047C_peptide_translation
   1886 H2O + 943 ATP + 943 GTP + 34 Ala-tRNA(Ala) + 17 Arg-tRNA(Arg) + 26 Asn-tRNA(Asn) + 25 Asp-tRNA(Asp) + 5 Cys-tRNA(Cys) + 16 Gln-tRNA(Gln) + 31 Glu-tRNA(Glu) + 42 Gly-tRNA(Gly) + 9 His-tRNA(His) + 25 Ile-tRNA(Ile) + 52 Leu-tRNA(Leu) + 33 Lys-tRNA(Lys) + 10 Met-tRNA(Met) + 17 Phe-tRNA(Phe) + 17 Pro-tRNA(Pro) + 34 Ser-tRNA(Ser) + 28 Thr-tRNA(Thr) + 2 Trp-tRNA(Trp) + 8 Tyr-tRNA(Tyr) + 40 Val-tRNA(Val) => 1886 H+ + 1886 phosphate + 943 ADP + 943 GDP + 34 tRNA(Ala) + 17 tRNA(Arg) + 26 tRNA(Asn) + 25 tRNA(Asp) + 5 tRNA(Cys) + 16 tRNA(Gln) + 31 tRNA(Glu) + 42 tRNA(Gly) + 9 tRNA(His) + 25 tRNA(Ile) + 52 tRNA(Leu) + 33 tRNA(Lys) + 10 tRNA(Met) + 17 tRNA(Phe) + 17 tRNA(Pro) + 34 tRNA(Ser) + 28 tRNA(Thr) + 2 tRNA(Trp) + 8 tRNA(Tyr) + 40 tRNA(Val) + YEL047C_peptide  (cytoplasm)

18316. r_YEL051W_peptide_translation
   1030 H2O + 515 ATP + 515 GTP + 22 Ala-tRNA(Ala) + 21 Arg-tRNA(Arg) + 10 Asn-tRNA(Asn) + 15 Asp-tRNA(Asp) + 17 Gln-tRNA(Gln) + 27 Glu-tRNA(Glu) + 13 Gly-tRNA(Gly) + His-tRNA(His) + 15 Ile-tRNA(Ile) + 20 Leu-tRNA(Leu) + 19 Lys-tRNA(Lys) + 7 Met-tRNA(Met) + 9 Phe-tRNA(Phe) + 4 Pro-tRNA(Pro) + 14 Ser-tRNA(Ser) + 16 Thr-tRNA(Thr) + 8 Tyr-tRNA(Tyr) + 19 Val-tRNA(Val) => 1030 H+ + 1030 phosphate + 515 ADP + 515 GDP + 22 tRNA(Ala) + 21 tRNA(Arg) + 10 tRNA(Asn) + 15 tRNA(Asp) + 17 tRNA(Gln) + 27 tRNA(Glu) + 13 tRNA(Gly) + tRNA(His) + 15 tRNA(Ile) + 20 tRNA(Leu) + 19 tRNA(Lys) + 7 tRNA(Met) + 9 tRNA(Phe) + 4 tRNA(Pro) + 14 tRNA(Ser) + 16 tRNA(Thr) + 8 tRNA(Tyr) + 19 tRNA(Val) + YEL051W_peptide  (cytoplasm)

18317. r_YEL058W_peptide_translation
   2234 H2O + 1117 ATP + 1117 GTP + 41 Ala-tRNA(Ala) + 20 Arg-tRNA(Arg) + 20 Asn-tRNA(Asn) + 39 Asp-tRNA(Asp) + 12 Cys-tRNA(Cys) + 21 Gln-tRNA(Gln) + 32 Glu-tRNA(Glu) + 31 Gly-tRNA(Gly) + 15 His-tRNA(His) + 25 Ile-tRNA(Ile) + 61 Leu-tRNA(Leu) + 37 Lys-tRNA(Lys) + 11 Met-tRNA(Met) + 26 Phe-tRNA(Phe) + 19 Pro-tRNA(Pro) + 43 Ser-tRNA(Ser) + 37 Thr-tRNA(Thr) + 3 Trp-tRNA(Trp) + 22 Tyr-tRNA(Tyr) + 43 Val-tRNA(Val) => 2234 H+ + 2234 phosphate + 1117 ADP + 1117 GDP + 41 tRNA(Ala) + 20 tRNA(Arg) + 20 tRNA(Asn) + 39 tRNA(Asp) + 12 tRNA(Cys) + 21 tRNA(Gln) + 32 tRNA(Glu) + 31 tRNA(Gly) + 15 tRNA(His) + 25 tRNA(Ile) + 61 tRNA(Leu) + 37 tRNA(Lys) + 11 tRNA(Met) + 26 tRNA(Phe) + 19 tRNA(Pro) + 43 tRNA(Ser) + 37 tRNA(Thr) + 3 tRNA(Trp) + 22 tRNA(Tyr) + 43 tRNA(Val) + YEL058W_peptide  (cytoplasm)

18318. r_YEL063C_peptide_translation
   2366 H2O + 1183 ATP + 1183 GTP + 50 Ala-tRNA(Ala) + 22 Arg-tRNA(Arg) + 20 Asn-tRNA(Asn) + 19 Asp-tRNA(Asp) + 5 Cys-tRNA(Cys) + 12 Gln-tRNA(Gln) + 28 Glu-tRNA(Glu) + 49 Gly-tRNA(Gly) + 8 His-tRNA(His) + 57 Ile-tRNA(Ile) + 46 Leu-tRNA(Leu) + 29 Lys-tRNA(Lys) + 14 Met-tRNA(Met) + 50 Phe-tRNA(Phe) + 25 Pro-tRNA(Pro) + 41 Ser-tRNA(Ser) + 38 Thr-tRNA(Thr) + 16 Trp-tRNA(Trp) + 21 Tyr-tRNA(Tyr) + 41 Val-tRNA(Val) => 2366 H+ + 2366 phosphate + 1183 ADP + 1183 GDP + 50 tRNA(Ala) + 22 tRNA(Arg) + 20 tRNA(Asn) + 19 tRNA(Asp) + 5 tRNA(Cys) + 12 tRNA(Gln) + 28 tRNA(Glu) + 49 tRNA(Gly) + 8 tRNA(His) + 57 tRNA(Ile) + 46 tRNA(Leu) + 29 tRNA(Lys) + 14 tRNA(Met) + 50 tRNA(Phe) + 25 tRNA(Pro) + 41 tRNA(Ser) + 38 tRNA(Thr) + 16 tRNA(Trp) + 21 tRNA(Tyr) + 41 tRNA(Val) + YEL063C_peptide  (cytoplasm)

18319. r_YEL066W_peptide_translation
   722 H2O + 361 ATP + 361 GTP + 14 Ala-tRNA(Ala) + 8 Arg-tRNA(Arg) + 8 Asn-tRNA(Asn) + 10 Asp-tRNA(Asp) + 3 Gln-tRNA(Gln) + 14 Glu-tRNA(Glu) + 9 Gly-tRNA(Gly) + 5 His-tRNA(His) + 5 Ile-tRNA(Ile) + 11 Leu-tRNA(Leu) + 16 Lys-tRNA(Lys) + 6 Met-tRNA(Met) + 7 Phe-tRNA(Phe) + 10 Pro-tRNA(Pro) + 5 Ser-tRNA(Ser) + 15 Thr-tRNA(Thr) + 5 Trp-tRNA(Trp) + 11 Tyr-tRNA(Tyr) + 18 Val-tRNA(Val) => 722 H+ + 722 phosphate + 361 ADP + 361 GDP + 14 tRNA(Ala) + 8 tRNA(Arg) + 8 tRNA(Asn) + 10 tRNA(Asp) + 3 tRNA(Gln) + 14 tRNA(Glu) + 9 tRNA(Gly) + 5 tRNA(His) + 5 tRNA(Ile) + 11 tRNA(Leu) + 16 tRNA(Lys) + 6 tRNA(Met) + 7 tRNA(Phe) + 10 tRNA(Pro) + 5 tRNA(Ser) + 15 tRNA(Thr) + 5 tRNA(Trp) + 11 tRNA(Tyr) + 18 tRNA(Val) + YEL066W_peptide  (cytoplasm)

18320. r_YEL069C_peptide_translation
   2262 H2O + 1131 ATP + 1131 GTP + 36 Ala-tRNA(Ala) + 19 Arg-tRNA(Arg) + 17 Asn-tRNA(Asn) + 21 Asp-tRNA(Asp) + 14 Cys-tRNA(Cys) + 13 Gln-tRNA(Gln) + 27 Glu-tRNA(Glu) + 53 Gly-tRNA(Gly) + 6 His-tRNA(His) + 48 Ile-tRNA(Ile) + 53 Leu-tRNA(Leu) + 29 Lys-tRNA(Lys) + 17 Met-tRNA(Met) + 40 Phe-tRNA(Phe) + 22 Pro-tRNA(Pro) + 44 Ser-tRNA(Ser) + 25 Thr-tRNA(Thr) + 13 Trp-tRNA(Trp) + 25 Tyr-tRNA(Tyr) + 43 Val-tRNA(Val) => 2262 H+ + 2262 phosphate + 1131 ADP + 1131 GDP + 36 tRNA(Ala) + 19 tRNA(Arg) + 17 tRNA(Asn) + 21 tRNA(Asp) + 14 tRNA(Cys) + 13 tRNA(Gln) + 27 tRNA(Glu) + 53 tRNA(Gly) + 6 tRNA(His) + 48 tRNA(Ile) + 53 tRNA(Leu) + 29 tRNA(Lys) + 17 tRNA(Met) + 40 tRNA(Phe) + 22 tRNA(Pro) + 44 tRNA(Ser) + 25 tRNA(Thr) + 13 tRNA(Trp) + 25 tRNA(Tyr) + 43 tRNA(Val) + YEL069C_peptide  (cytoplasm)

18321. r_YEL070W_peptide_translation
   2014 H2O + 1007 ATP + 1007 GTP + 36 Ala-tRNA(Ala) + 20 Arg-tRNA(Arg) + 18 Asn-tRNA(Asn) + 33 Asp-tRNA(Asp) + 7 Cys-tRNA(Cys) + 11 Gln-tRNA(Gln) + 33 Glu-tRNA(Glu) + 30 Gly-tRNA(Gly) + 13 His-tRNA(His) + 27 Ile-tRNA(Ile) + 47 Leu-tRNA(Leu) + 36 Lys-tRNA(Lys) + 21 Met-tRNA(Met) + 14 Phe-tRNA(Phe) + 31 Pro-tRNA(Pro) + 22 Ser-tRNA(Ser) + 32 Thr-tRNA(Thr) + 6 Trp-tRNA(Trp) + 24 Tyr-tRNA(Tyr) + 42 Val-tRNA(Val) => 2014 H+ + 2014 phosphate + 1007 ADP + 1007 GDP + 36 tRNA(Ala) + 20 tRNA(Arg) + 18 tRNA(Asn) + 33 tRNA(Asp) + 7 tRNA(Cys) + 11 tRNA(Gln) + 33 tRNA(Glu) + 30 tRNA(Gly) + 13 tRNA(His) + 27 tRNA(Ile) + 47 tRNA(Leu) + 36 tRNA(Lys) + 21 tRNA(Met) + 14 tRNA(Phe) + 31 tRNA(Pro) + 22 tRNA(Ser) + 32 tRNA(Thr) + 6 tRNA(Trp) + 24 tRNA(Tyr) + 42 tRNA(Val) + YEL070W_peptide  (cytoplasm)

18322. r_YEL071W_peptide_translation
   1990 H2O + 995 ATP + 995 GTP + 34 Ala-tRNA(Ala) + 17 Arg-tRNA(Arg) + 32 Asn-tRNA(Asn) + 35 Asp-tRNA(Asp) + 6 Cys-tRNA(Cys) + 12 Gln-tRNA(Gln) + 26 Glu-tRNA(Glu) + 36 Gly-tRNA(Gly) + 14 His-tRNA(His) + 30 Ile-tRNA(Ile) + 47 Leu-tRNA(Leu) + 40 Lys-tRNA(Lys) + 12 Met-tRNA(Met) + 24 Phe-tRNA(Phe) + 20 Pro-tRNA(Pro) + 34 Ser-tRNA(Ser) + 20 Thr-tRNA(Thr) + 3 Trp-tRNA(Trp) + 19 Tyr-tRNA(Tyr) + 36 Val-tRNA(Val) => 1990 H+ + 1990 phosphate + 995 ADP + 995 GDP + 34 tRNA(Ala) + 17 tRNA(Arg) + 32 tRNA(Asn) + 35 tRNA(Asp) + 6 tRNA(Cys) + 12 tRNA(Gln) + 26 tRNA(Glu) + 36 tRNA(Gly) + 14 tRNA(His) + 30 tRNA(Ile) + 47 tRNA(Leu) + 40 tRNA(Lys) + 12 tRNA(Met) + 24 tRNA(Phe) + 20 tRNA(Pro) + 34 tRNA(Ser) + 20 tRNA(Thr) + 3 tRNA(Trp) + 19 tRNA(Tyr) + 36 tRNA(Val) + YEL071W_peptide  (cytoplasm)

18323. r_YER003C_peptide_translation
   1722 H2O + 861 ATP + 861 GTP + 32 Ala-tRNA(Ala) + 15 Arg-tRNA(Arg) + 22 Asn-tRNA(Asn) + 31 Asp-tRNA(Asp) + 5 Cys-tRNA(Cys) + 19 Gln-tRNA(Gln) + 31 Glu-tRNA(Glu) + 24 Gly-tRNA(Gly) + 11 His-tRNA(His) + 26 Ile-tRNA(Ile) + 36 Leu-tRNA(Leu) + 37 Lys-tRNA(Lys) + 11 Met-tRNA(Met) + 25 Phe-tRNA(Phe) + 28 Pro-tRNA(Pro) + 30 Ser-tRNA(Ser) + 13 Thr-tRNA(Thr) + 2 Trp-tRNA(Trp) + 11 Tyr-tRNA(Tyr) + 21 Val-tRNA(Val) => 1722 H+ + 1722 phosphate + 861 ADP + 861 GDP + 32 tRNA(Ala) + 15 tRNA(Arg) + 22 tRNA(Asn) + 31 tRNA(Asp) + 5 tRNA(Cys) + 19 tRNA(Gln) + 31 tRNA(Glu) + 24 tRNA(Gly) + 11 tRNA(His) + 26 tRNA(Ile) + 36 tRNA(Leu) + 37 tRNA(Lys) + 11 tRNA(Met) + 25 tRNA(Phe) + 28 tRNA(Pro) + 30 tRNA(Ser) + 13 tRNA(Thr) + 2 tRNA(Trp) + 11 tRNA(Tyr) + 21 tRNA(Val) + YER003C_peptide  (cytoplasm)

18324. r_YER005W_peptide_translation
   2526 H2O + 1263 ATP + 1263 GTP + 33 Ala-tRNA(Ala) + 35 Arg-tRNA(Arg) + 36 Asn-tRNA(Asn) + 49 Asp-tRNA(Asp) + 11 Cys-tRNA(Cys) + 24 Gln-tRNA(Gln) + 33 Glu-tRNA(Glu) + 42 Gly-tRNA(Gly) + 17 His-tRNA(His) + 40 Ile-tRNA(Ile) + 57 Leu-tRNA(Leu) + 35 Lys-tRNA(Lys) + 14 Met-tRNA(Met) + 45 Phe-tRNA(Phe) + 26 Pro-tRNA(Pro) + 57 Ser-tRNA(Ser) + 27 Thr-tRNA(Thr) + 11 Trp-tRNA(Trp) + 18 Tyr-tRNA(Tyr) + 21 Val-tRNA(Val) => 2526 H+ + 2526 phosphate + 1263 ADP + 1263 GDP + 33 tRNA(Ala) + 35 tRNA(Arg) + 36 tRNA(Asn) + 49 tRNA(Asp) + 11 tRNA(Cys) + 24 tRNA(Gln) + 33 tRNA(Glu) + 42 tRNA(Gly) + 17 tRNA(His) + 40 tRNA(Ile) + 57 tRNA(Leu) + 35 tRNA(Lys) + 14 tRNA(Met) + 45 tRNA(Phe) + 26 tRNA(Pro) + 57 tRNA(Ser) + 27 tRNA(Thr) + 11 tRNA(Trp) + 18 tRNA(Tyr) + 21 tRNA(Val) + YER005W_peptide  (cytoplasm)

18325. r_YER010C_peptide_translation
   942 H2O + 471 ATP + 471 GTP + 14 Ala-tRNA(Ala) + 9 Arg-tRNA(Arg) + 13 Asn-tRNA(Asn) + 15 Asp-tRNA(Asp) + 3 Cys-tRNA(Cys) + 12 Gln-tRNA(Gln) + 6 Glu-tRNA(Glu) + 16 Gly-tRNA(Gly) + 4 His-tRNA(His) + 21 Ile-tRNA(Ile) + 19 Leu-tRNA(Leu) + 12 Lys-tRNA(Lys) + 4 Met-tRNA(Met) + 7 Phe-tRNA(Phe) + 16 Pro-tRNA(Pro) + 17 Ser-tRNA(Ser) + 15 Thr-tRNA(Thr) + 10 Tyr-tRNA(Tyr) + 22 Val-tRNA(Val) => 942 H+ + 942 phosphate + 471 ADP + 471 GDP + 14 tRNA(Ala) + 9 tRNA(Arg) + 13 tRNA(Asn) + 15 tRNA(Asp) + 3 tRNA(Cys) + 12 tRNA(Gln) + 6 tRNA(Glu) + 16 tRNA(Gly) + 4 tRNA(His) + 21 tRNA(Ile) + 19 tRNA(Leu) + 12 tRNA(Lys) + 4 tRNA(Met) + 7 tRNA(Phe) + 16 tRNA(Pro) + 17 tRNA(Ser) + 15 tRNA(Thr) + 10 tRNA(Tyr) + 22 tRNA(Val) + YER010C_peptide  (cytoplasm)

18326. r_YER014W_peptide_translation
   2162 H2O + 1081 ATP + 1081 GTP + 23 Ala-tRNA(Ala) + 24 Arg-tRNA(Arg) + 37 Asn-tRNA(Asn) + 33 Asp-tRNA(Asp) + 7 Cys-tRNA(Cys) + 16 Gln-tRNA(Gln) + 22 Glu-tRNA(Glu) + 46 Gly-tRNA(Gly) + 7 His-tRNA(His) + 32 Ile-tRNA(Ile) + 61 Leu-tRNA(Leu) + 48 Lys-tRNA(Lys) + 15 Met-tRNA(Met) + 20 Phe-tRNA(Phe) + 27 Pro-tRNA(Pro) + 38 Ser-tRNA(Ser) + 31 Thr-tRNA(Thr) + 4 Trp-tRNA(Trp) + 15 Tyr-tRNA(Tyr) + 34 Val-tRNA(Val) => 2162 H+ + 2162 phosphate + 1081 ADP + 1081 GDP + 23 tRNA(Ala) + 24 tRNA(Arg) + 37 tRNA(Asn) + 33 tRNA(Asp) + 7 tRNA(Cys) + 16 tRNA(Gln) + 22 tRNA(Glu) + 46 tRNA(Gly) + 7 tRNA(His) + 32 tRNA(Ile) + 61 tRNA(Leu) + 48 tRNA(Lys) + 15 tRNA(Met) + 20 tRNA(Phe) + 27 tRNA(Pro) + 38 tRNA(Ser) + 31 tRNA(Thr) + 4 tRNA(Trp) + 15 tRNA(Tyr) + 34 tRNA(Val) + YER014W_peptide  (cytoplasm)

18327. r_YER015W_peptide_translation
   2982 H2O + 1491 ATP + 1491 GTP + 48 Ala-tRNA(Ala) + 35 Arg-tRNA(Arg) + 36 Asn-tRNA(Asn) + 43 Asp-tRNA(Asp) + 13 Cys-tRNA(Cys) + 17 Gln-tRNA(Gln) + 45 Glu-tRNA(Glu) + 43 Gly-tRNA(Gly) + 13 His-tRNA(His) + 51 Ile-tRNA(Ile) + 78 Leu-tRNA(Leu) + 55 Lys-tRNA(Lys) + 13 Met-tRNA(Met) + 42 Phe-tRNA(Phe) + 38 Pro-tRNA(Pro) + 54 Ser-tRNA(Ser) + 47 Thr-tRNA(Thr) + 5 Trp-tRNA(Trp) + 25 Tyr-tRNA(Tyr) + 44 Val-tRNA(Val) => 2982 H+ + 2982 phosphate + 1491 ADP + 1491 GDP + 48 tRNA(Ala) + 35 tRNA(Arg) + 36 tRNA(Asn) + 43 tRNA(Asp) + 13 tRNA(Cys) + 17 tRNA(Gln) + 45 tRNA(Glu) + 43 tRNA(Gly) + 13 tRNA(His) + 51 tRNA(Ile) + 78 tRNA(Leu) + 55 tRNA(Lys) + 13 tRNA(Met) + 42 tRNA(Phe) + 38 tRNA(Pro) + 54 tRNA(Ser) + 47 tRNA(Thr) + 5 tRNA(Trp) + 25 tRNA(Tyr) + 44 tRNA(Val) + YER015W_peptide  (cytoplasm)

18328. r_YER019W_peptide_translation
   1914 H2O + 957 ATP + 957 GTP + 40 Ala-tRNA(Ala) + 29 Arg-tRNA(Arg) + 16 Asn-tRNA(Asn) + 27 Asp-tRNA(Asp) + 10 Cys-tRNA(Cys) + 20 Gln-tRNA(Gln) + 25 Glu-tRNA(Glu) + 27 Gly-tRNA(Gly) + 16 His-tRNA(His) + 32 Ile-tRNA(Ile) + 50 Leu-tRNA(Leu) + 23 Lys-tRNA(Lys) + 7 Met-tRNA(Met) + 21 Phe-tRNA(Phe) + 17 Pro-tRNA(Pro) + 39 Ser-tRNA(Ser) + 27 Thr-tRNA(Thr) + 10 Trp-tRNA(Trp) + 18 Tyr-tRNA(Tyr) + 24 Val-tRNA(Val) => 1914 H+ + 1914 phosphate + 957 ADP + 957 GDP + 40 tRNA(Ala) + 29 tRNA(Arg) + 16 tRNA(Asn) + 27 tRNA(Asp) + 10 tRNA(Cys) + 20 tRNA(Gln) + 25 tRNA(Glu) + 27 tRNA(Gly) + 16 tRNA(His) + 32 tRNA(Ile) + 50 tRNA(Leu) + 23 tRNA(Lys) + 7 tRNA(Met) + 21 tRNA(Phe) + 17 tRNA(Pro) + 39 tRNA(Ser) + 27 tRNA(Thr) + 10 tRNA(Trp) + 18 tRNA(Tyr) + 24 tRNA(Val) + YER019W_peptide  (cytoplasm)

18329. r_YER023W_peptide_translation
   1150 H2O + 575 ATP + 575 GTP + 28 Ala-tRNA(Ala) + 2 Arg-tRNA(Arg) + 9 Asn-tRNA(Asn) + 7 Asp-tRNA(Asp) + 7 Cys-tRNA(Cys) + 11 Gln-tRNA(Gln) + 23 Glu-tRNA(Glu) + 26 Gly-tRNA(Gly) + 4 His-tRNA(His) + 13 Ile-tRNA(Ile) + 28 Leu-tRNA(Leu) + 22 Lys-tRNA(Lys) + 10 Met-tRNA(Met) + 4 Phe-tRNA(Phe) + 12 Pro-tRNA(Pro) + 23 Ser-tRNA(Ser) + 18 Thr-tRNA(Thr) + Trp-tRNA(Trp) + 9 Tyr-tRNA(Tyr) + 30 Val-tRNA(Val) => 1150 H+ + 1150 phosphate + 575 ADP + 575 GDP + 28 tRNA(Ala) + 2 tRNA(Arg) + 9 tRNA(Asn) + 7 tRNA(Asp) + 7 tRNA(Cys) + 11 tRNA(Gln) + 23 tRNA(Glu) + 26 tRNA(Gly) + 4 tRNA(His) + 13 tRNA(Ile) + 28 tRNA(Leu) + 22 tRNA(Lys) + 10 tRNA(Met) + 4 tRNA(Phe) + 12 tRNA(Pro) + 23 tRNA(Ser) + 18 tRNA(Thr) + tRNA(Trp) + 9 tRNA(Tyr) + 30 tRNA(Val) + YER023W_peptide  (cytoplasm)

18330. r_YER024W_peptide_translation
   3698 H2O + 1849 ATP + 1849 GTP + 50 Ala-tRNA(Ala) + 48 Arg-tRNA(Arg) + 51 Asn-tRNA(Asn) + 75 Asp-tRNA(Asp) + 9 Cys-tRNA(Cys) + 35 Gln-tRNA(Gln) + 49 Glu-tRNA(Glu) + 50 Gly-tRNA(Gly) + 27 His-tRNA(His) + 57 Ile-tRNA(Ile) + 82 Leu-tRNA(Leu) + 58 Lys-tRNA(Lys) + 15 Met-tRNA(Met) + 39 Phe-tRNA(Phe) + 39 Pro-tRNA(Pro) + 94 Ser-tRNA(Ser) + 62 Thr-tRNA(Thr) + 7 Trp-tRNA(Trp) + 25 Tyr-tRNA(Tyr) + 52 Val-tRNA(Val) => 3698 H+ + 3698 phosphate + 1849 ADP + 1849 GDP + 50 tRNA(Ala) + 48 tRNA(Arg) + 51 tRNA(Asn) + 75 tRNA(Asp) + 9 tRNA(Cys) + 35 tRNA(Gln) + 49 tRNA(Glu) + 50 tRNA(Gly) + 27 tRNA(His) + 57 tRNA(Ile) + 82 tRNA(Leu) + 58 tRNA(Lys) + 15 tRNA(Met) + 39 tRNA(Phe) + 39 tRNA(Pro) + 94 tRNA(Ser) + 62 tRNA(Thr) + 7 tRNA(Trp) + 25 tRNA(Tyr) + 52 tRNA(Val) + YER024W_peptide  (cytoplasm)

18331. r_YER026C_peptide_translation
   1110 H2O + 555 ATP + 555 GTP + 19 Ala-tRNA(Ala) + 14 Arg-tRNA(Arg) + 9 Asn-tRNA(Asn) + 18 Asp-tRNA(Asp) + 5 Cys-tRNA(Cys) + 7 Gln-tRNA(Gln) + 11 Glu-tRNA(Glu) + 19 Gly-tRNA(Gly) + 9 His-tRNA(His) + 19 Ile-tRNA(Ile) + 27 Leu-tRNA(Leu) + 9 Lys-tRNA(Lys) + 12 Met-tRNA(Met) + 26 Phe-tRNA(Phe) + 14 Pro-tRNA(Pro) + 21 Ser-tRNA(Ser) + 16 Thr-tRNA(Thr) + 6 Tyr-tRNA(Tyr) + 16 Val-tRNA(Val) => 1110 H+ + 1110 phosphate + 555 ADP + 555 GDP + 19 tRNA(Ala) + 14 tRNA(Arg) + 9 tRNA(Asn) + 18 tRNA(Asp) + 5 tRNA(Cys) + 7 tRNA(Gln) + 11 tRNA(Glu) + 19 tRNA(Gly) + 9 tRNA(His) + 19 tRNA(Ile) + 27 tRNA(Leu) + 9 tRNA(Lys) + 12 tRNA(Met) + 26 tRNA(Phe) + 14 tRNA(Pro) + 21 tRNA(Ser) + 16 tRNA(Thr) + 6 tRNA(Tyr) + 16 tRNA(Val) + YER026C_peptide  (cytoplasm)

18332. r_YER037W_peptide_translation
   1290 H2O + 645 ATP + 645 GTP + 11 Ala-tRNA(Ala) + 11 Arg-tRNA(Arg) + 18 Asn-tRNA(Asn) + 26 Asp-tRNA(Asp) + 3 Cys-tRNA(Cys) + 19 Gln-tRNA(Gln) + 25 Glu-tRNA(Glu) + 11 Gly-tRNA(Gly) + 7 His-tRNA(His) + 28 Ile-tRNA(Ile) + 34 Leu-tRNA(Leu) + 29 Lys-tRNA(Lys) + 7 Met-tRNA(Met) + 17 Phe-tRNA(Phe) + 12 Pro-tRNA(Pro) + 22 Ser-tRNA(Ser) + 10 Thr-tRNA(Thr) + 4 Trp-tRNA(Trp) + 15 Tyr-tRNA(Tyr) + 13 Val-tRNA(Val) => 1290 H+ + 1290 phosphate + 645 ADP + 645 GDP + 11 tRNA(Ala) + 11 tRNA(Arg) + 18 tRNA(Asn) + 26 tRNA(Asp) + 3 tRNA(Cys) + 19 tRNA(Gln) + 25 tRNA(Glu) + 11 tRNA(Gly) + 7 tRNA(His) + 28 tRNA(Ile) + 34 tRNA(Leu) + 29 tRNA(Lys) + 7 tRNA(Met) + 17 tRNA(Phe) + 12 tRNA(Pro) + 22 tRNA(Ser) + 10 tRNA(Thr) + 4 tRNA(Trp) + 15 tRNA(Tyr) + 13 tRNA(Val) + YER037W_peptide  (cytoplasm)

18333. r_YER042W_peptide_translation
   742 H2O + 371 ATP + 371 GTP + 10 Ala-tRNA(Ala) + 7 Arg-tRNA(Arg) + 7 Asn-tRNA(Asn) + 14 Asp-tRNA(Asp) + 5 Cys-tRNA(Cys) + 6 Gln-tRNA(Gln) + 12 Glu-tRNA(Glu) + 11 Gly-tRNA(Gly) + 5 His-tRNA(His) + 10 Ile-tRNA(Ile) + 13 Leu-tRNA(Leu) + 18 Lys-tRNA(Lys) + 4 Met-tRNA(Met) + 7 Phe-tRNA(Phe) + 9 Pro-tRNA(Pro) + 13 Ser-tRNA(Ser) + 11 Thr-tRNA(Thr) + 3 Trp-tRNA(Trp) + 12 Tyr-tRNA(Tyr) + 8 Val-tRNA(Val) => 742 H+ + 742 phosphate + 371 ADP + 371 GDP + 10 tRNA(Ala) + 7 tRNA(Arg) + 7 tRNA(Asn) + 14 tRNA(Asp) + 5 tRNA(Cys) + 6 tRNA(Gln) + 12 tRNA(Glu) + 11 tRNA(Gly) + 5 tRNA(His) + 10 tRNA(Ile) + 13 tRNA(Leu) + 18 tRNA(Lys) + 4 tRNA(Met) + 7 tRNA(Phe) + 9 tRNA(Pro) + 13 tRNA(Ser) + 11 tRNA(Thr) + 3 tRNA(Trp) + 12 tRNA(Tyr) + 8 tRNA(Val) + YER042W_peptide  (cytoplasm)

18334. r_YER043C_peptide_translation
   1802 H2O + 901 ATP + 901 GTP + 45 Ala-tRNA(Ala) + 15 Arg-tRNA(Arg) + 18 Asn-tRNA(Asn) + 23 Asp-tRNA(Asp) + 11 Cys-tRNA(Cys) + 14 Gln-tRNA(Gln) + 32 Glu-tRNA(Glu) + 37 Gly-tRNA(Gly) + 16 His-tRNA(His) + 30 Ile-tRNA(Ile) + 41 Leu-tRNA(Leu) + 29 Lys-tRNA(Lys) + 13 Met-tRNA(Met) + 17 Phe-tRNA(Phe) + 13 Pro-tRNA(Pro) + 22 Ser-tRNA(Ser) + 21 Thr-tRNA(Thr) + 4 Trp-tRNA(Trp) + 12 Tyr-tRNA(Tyr) + 37 Val-tRNA(Val) => 1802 H+ + 1802 phosphate + 901 ADP + 901 GDP + 45 tRNA(Ala) + 15 tRNA(Arg) + 18 tRNA(Asn) + 23 tRNA(Asp) + 11 tRNA(Cys) + 14 tRNA(Gln) + 32 tRNA(Glu) + 37 tRNA(Gly) + 16 tRNA(His) + 30 tRNA(Ile) + 41 tRNA(Leu) + 29 tRNA(Lys) + 13 tRNA(Met) + 17 tRNA(Phe) + 13 tRNA(Pro) + 22 tRNA(Ser) + 21 tRNA(Thr) + 4 tRNA(Trp) + 12 tRNA(Tyr) + 37 tRNA(Val) + YER043C_peptide  (cytoplasm)

18335. r_YER052C_peptide_translation
   2114 H2O + 1057 ATP + 1057 GTP + 37 Ala-tRNA(Ala) + 19 Arg-tRNA(Arg) + 26 Asn-tRNA(Asn) + 30 Asp-tRNA(Asp) + 10 Cys-tRNA(Cys) + 18 Gln-tRNA(Gln) + 33 Glu-tRNA(Glu) + 28 Gly-tRNA(Gly) + 12 His-tRNA(His) + 41 Ile-tRNA(Ile) + 49 Leu-tRNA(Leu) + 39 Lys-tRNA(Lys) + 10 Met-tRNA(Met) + 21 Phe-tRNA(Phe) + 23 Pro-tRNA(Pro) + 45 Ser-tRNA(Ser) + 30 Thr-tRNA(Thr) + 2 Trp-tRNA(Trp) + 12 Tyr-tRNA(Tyr) + 43 Val-tRNA(Val) => 2114 H+ + 2114 phosphate + 1057 ADP + 1057 GDP + 37 tRNA(Ala) + 19 tRNA(Arg) + 26 tRNA(Asn) + 30 tRNA(Asp) + 10 tRNA(Cys) + 18 tRNA(Gln) + 33 tRNA(Glu) + 28 tRNA(Gly) + 12 tRNA(His) + 41 tRNA(Ile) + 49 tRNA(Leu) + 39 tRNA(Lys) + 10 tRNA(Met) + 21 tRNA(Phe) + 23 tRNA(Pro) + 45 tRNA(Ser) + 30 tRNA(Thr) + 2 tRNA(Trp) + 12 tRNA(Tyr) + 43 tRNA(Val) + YER052C_peptide  (cytoplasm)

18336. r_YER053C_peptide_translation
   1206 H2O + 603 ATP + 603 GTP + 20 Ala-tRNA(Ala) + 7 Arg-tRNA(Arg) + 10 Asn-tRNA(Asn) + 5 Asp-tRNA(Asp) + 8 Cys-tRNA(Cys) + 13 Gln-tRNA(Gln) + 12 Glu-tRNA(Glu) + 26 Gly-tRNA(Gly) + 3 His-tRNA(His) + 20 Ile-tRNA(Ile) + 23 Leu-tRNA(Leu) + 27 Lys-tRNA(Lys) + 13 Met-tRNA(Met) + 15 Phe-tRNA(Phe) + 13 Pro-tRNA(Pro) + 22 Ser-tRNA(Ser) + 19 Thr-tRNA(Thr) + 6 Trp-tRNA(Trp) + 18 Tyr-tRNA(Tyr) + 21 Val-tRNA(Val) => 1206 H+ + 1206 phosphate + 603 ADP + 603 GDP + 20 tRNA(Ala) + 7 tRNA(Arg) + 10 tRNA(Asn) + 5 tRNA(Asp) + 8 tRNA(Cys) + 13 tRNA(Gln) + 12 tRNA(Glu) + 26 tRNA(Gly) + 3 tRNA(His) + 20 tRNA(Ile) + 23 tRNA(Leu) + 27 tRNA(Lys) + 13 tRNA(Met) + 15 tRNA(Phe) + 13 tRNA(Pro) + 22 tRNA(Ser) + 19 tRNA(Thr) + 6 tRNA(Trp) + 18 tRNA(Tyr) + 21 tRNA(Val) + YER053C_peptide  (cytoplasm)

18337. r_YER055C_peptide_translation
   1194 H2O + 597 ATP + 597 GTP + 22 Ala-tRNA(Ala) + 14 Arg-tRNA(Arg) + 8 Asn-tRNA(Asn) + 20 Asp-tRNA(Asp) + 5 Cys-tRNA(Cys) + 7 Gln-tRNA(Gln) + 18 Glu-tRNA(Glu) + 20 Gly-tRNA(Gly) + 2 His-tRNA(His) + 23 Ile-tRNA(Ile) + 30 Leu-tRNA(Leu) + 22 Lys-tRNA(Lys) + 7 Met-tRNA(Met) + 10 Phe-tRNA(Phe) + 11 Pro-tRNA(Pro) + 24 Ser-tRNA(Ser) + 19 Thr-tRNA(Thr) + Trp-tRNA(Trp) + 5 Tyr-tRNA(Tyr) + 30 Val-tRNA(Val) => 1194 H+ + 1194 phosphate + 597 ADP + 597 GDP + 22 tRNA(Ala) + 14 tRNA(Arg) + 8 tRNA(Asn) + 20 tRNA(Asp) + 5 tRNA(Cys) + 7 tRNA(Gln) + 18 tRNA(Glu) + 20 tRNA(Gly) + 2 tRNA(His) + 23 tRNA(Ile) + 30 tRNA(Leu) + 22 tRNA(Lys) + 7 tRNA(Met) + 10 tRNA(Phe) + 11 tRNA(Pro) + 24 tRNA(Ser) + 19 tRNA(Thr) + tRNA(Trp) + 5 tRNA(Tyr) + 30 tRNA(Val) + YER055C_peptide  (cytoplasm)

18338. r_YER056C_peptide_translation
   2138 H2O + 1069 ATP + 1069 GTP + 58 Ala-tRNA(Ala) + 11 Arg-tRNA(Arg) + 27 Asn-tRNA(Asn) + 15 Asp-tRNA(Asp) + 7 Cys-tRNA(Cys) + 10 Gln-tRNA(Gln) + 24 Glu-tRNA(Glu) + 51 Gly-tRNA(Gly) + 5 His-tRNA(His) + 45 Ile-tRNA(Ile) + 46 Leu-tRNA(Leu) + 18 Lys-tRNA(Lys) + 17 Met-tRNA(Met) + 39 Phe-tRNA(Phe) + 15 Pro-tRNA(Pro) + 41 Ser-tRNA(Ser) + 26 Thr-tRNA(Thr) + 15 Trp-tRNA(Trp) + 25 Tyr-tRNA(Tyr) + 39 Val-tRNA(Val) => 2138 H+ + 2138 phosphate + 1069 ADP + 1069 GDP + 58 tRNA(Ala) + 11 tRNA(Arg) + 27 tRNA(Asn) + 15 tRNA(Asp) + 7 tRNA(Cys) + 10 tRNA(Gln) + 24 tRNA(Glu) + 51 tRNA(Gly) + 5 tRNA(His) + 45 tRNA(Ile) + 46 tRNA(Leu) + 18 tRNA(Lys) + 17 tRNA(Met) + 39 tRNA(Phe) + 15 tRNA(Pro) + 41 tRNA(Ser) + 26 tRNA(Thr) + 15 tRNA(Trp) + 25 tRNA(Tyr) + 39 tRNA(Val) + YER056C_peptide  (cytoplasm)

18339. r_YER060W_peptide_translation
   2118 H2O + 1059 ATP + 1059 GTP + 58 Ala-tRNA(Ala) + 15 Arg-tRNA(Arg) + 24 Asn-tRNA(Asn) + 17 Asp-tRNA(Asp) + 8 Cys-tRNA(Cys) + 9 Gln-tRNA(Gln) + 22 Glu-tRNA(Glu) + 46 Gly-tRNA(Gly) + 7 His-tRNA(His) + 43 Ile-tRNA(Ile) + 47 Leu-tRNA(Leu) + 15 Lys-tRNA(Lys) + 15 Met-tRNA(Met) + 37 Phe-tRNA(Phe) + 19 Pro-tRNA(Pro) + 34 Ser-tRNA(Ser) + 30 Thr-tRNA(Thr) + 14 Trp-tRNA(Trp) + 28 Tyr-tRNA(Tyr) + 41 Val-tRNA(Val) => 2118 H+ + 2118 phosphate + 1059 ADP + 1059 GDP + 58 tRNA(Ala) + 15 tRNA(Arg) + 24 tRNA(Asn) + 17 tRNA(Asp) + 8 tRNA(Cys) + 9 tRNA(Gln) + 22 tRNA(Glu) + 46 tRNA(Gly) + 7 tRNA(His) + 43 tRNA(Ile) + 47 tRNA(Leu) + 15 tRNA(Lys) + 15 tRNA(Met) + 37 tRNA(Phe) + 19 tRNA(Pro) + 34 tRNA(Ser) + 30 tRNA(Thr) + 14 tRNA(Trp) + 28 tRNA(Tyr) + 41 tRNA(Val) + YER060W_peptide  (cytoplasm)

18340. r_YER060W_A_peptide_translation
   2126 H2O + 1063 ATP + 1063 GTP + 62 Ala-tRNA(Ala) + 13 Arg-tRNA(Arg) + 27 Asn-tRNA(Asn) + 18 Asp-tRNA(Asp) + 9 Cys-tRNA(Cys) + 7 Gln-tRNA(Gln) + 21 Glu-tRNA(Glu) + 54 Gly-tRNA(Gly) + 5 His-tRNA(His) + 42 Ile-tRNA(Ile) + 49 Leu-tRNA(Leu) + 16 Lys-tRNA(Lys) + 16 Met-tRNA(Met) + 35 Phe-tRNA(Phe) + 17 Pro-tRNA(Pro) + 37 Ser-tRNA(Ser) + 23 Thr-tRNA(Thr) + 14 Trp-tRNA(Trp) + 25 Tyr-tRNA(Tyr) + 41 Val-tRNA(Val) => 2126 H+ + 2126 phosphate + 1063 ADP + 1063 GDP + 62 tRNA(Ala) + 13 tRNA(Arg) + 27 tRNA(Asn) + 18 tRNA(Asp) + 9 tRNA(Cys) + 7 tRNA(Gln) + 21 tRNA(Glu) + 54 tRNA(Gly) + 5 tRNA(His) + 42 tRNA(Ile) + 49 tRNA(Leu) + 16 tRNA(Lys) + 16 tRNA(Met) + 35 tRNA(Phe) + 17 tRNA(Pro) + 37 tRNA(Ser) + 23 tRNA(Thr) + 14 tRNA(Trp) + 25 tRNA(Tyr) + 41 tRNA(Val) + YER060W_A_peptide  (cytoplasm)

18341. r_YER061C_peptide_translation
   1774 H2O + 887 ATP + 887 GTP + 34 Ala-tRNA(Ala) + 18 Arg-tRNA(Arg) + 35 Asn-tRNA(Asn) + 19 Asp-tRNA(Asp) + 10 Cys-tRNA(Cys) + 8 Gln-tRNA(Gln) + 19 Glu-tRNA(Glu) + 38 Gly-tRNA(Gly) + 11 His-tRNA(His) + 33 Ile-tRNA(Ile) + 49 Leu-tRNA(Leu) + 24 Lys-tRNA(Lys) + 9 Met-tRNA(Met) + 17 Phe-tRNA(Phe) + 18 Pro-tRNA(Pro) + 44 Ser-tRNA(Ser) + 28 Thr-tRNA(Thr) + 2 Trp-tRNA(Trp) + 9 Tyr-tRNA(Tyr) + 18 Val-tRNA(Val) => 1774 H+ + 1774 phosphate + 887 ADP + 887 GDP + 34 tRNA(Ala) + 18 tRNA(Arg) + 35 tRNA(Asn) + 19 tRNA(Asp) + 10 tRNA(Cys) + 8 tRNA(Gln) + 19 tRNA(Glu) + 38 tRNA(Gly) + 11 tRNA(His) + 33 tRNA(Ile) + 49 tRNA(Leu) + 24 tRNA(Lys) + 9 tRNA(Met) + 17 tRNA(Phe) + 18 tRNA(Pro) + 44 tRNA(Ser) + 28 tRNA(Thr) + 2 tRNA(Trp) + 9 tRNA(Tyr) + 18 tRNA(Val) + YER061C_peptide  (cytoplasm)

18342. r_YER062C_peptide_translation
   1006 H2O + 503 ATP + 503 GTP + 27 Ala-tRNA(Ala) + 7 Arg-tRNA(Arg) + 10 Asn-tRNA(Asn) + 19 Asp-tRNA(Asp) + 3 Cys-tRNA(Cys) + 5 Gln-tRNA(Gln) + 17 Glu-tRNA(Glu) + 19 Gly-tRNA(Gly) + 5 His-tRNA(His) + 19 Ile-tRNA(Ile) + 16 Leu-tRNA(Leu) + 25 Lys-tRNA(Lys) + 3 Met-tRNA(Met) + 14 Phe-tRNA(Phe) + 14 Pro-tRNA(Pro) + 8 Ser-tRNA(Ser) + 10 Thr-tRNA(Thr) + 5 Trp-tRNA(Trp) + 9 Tyr-tRNA(Tyr) + 16 Val-tRNA(Val) => 1006 H+ + 1006 phosphate + 503 ADP + 503 GDP + 27 tRNA(Ala) + 7 tRNA(Arg) + 10 tRNA(Asn) + 19 tRNA(Asp) + 3 tRNA(Cys) + 5 tRNA(Gln) + 17 tRNA(Glu) + 19 tRNA(Gly) + 5 tRNA(His) + 19 tRNA(Ile) + 16 tRNA(Leu) + 25 tRNA(Lys) + 3 tRNA(Met) + 14 tRNA(Phe) + 14 tRNA(Pro) + 8 tRNA(Ser) + 10 tRNA(Thr) + 5 tRNA(Trp) + 9 tRNA(Tyr) + 16 tRNA(Val) + YER062C_peptide  (cytoplasm)

18343. r_YER065C_peptide_translation
   2234 H2O + 1117 ATP + 1117 GTP + 57 Ala-tRNA(Ala) + 26 Arg-tRNA(Arg) + 19 Asn-tRNA(Asn) + 38 Asp-tRNA(Asp) + 6 Cys-tRNA(Cys) + 25 Gln-tRNA(Gln) + 38 Glu-tRNA(Glu) + 36 Gly-tRNA(Gly) + 17 His-tRNA(His) + 31 Ile-tRNA(Ile) + 40 Leu-tRNA(Leu) + 40 Lys-tRNA(Lys) + 18 Met-tRNA(Met) + 24 Phe-tRNA(Phe) + 22 Pro-tRNA(Pro) + 34 Ser-tRNA(Ser) + 30 Thr-tRNA(Thr) + 11 Trp-tRNA(Trp) + 15 Tyr-tRNA(Tyr) + 31 Val-tRNA(Val) => 2234 H+ + 2234 phosphate + 1117 ADP + 1117 GDP + 57 tRNA(Ala) + 26 tRNA(Arg) + 19 tRNA(Asn) + 38 tRNA(Asp) + 6 tRNA(Cys) + 25 tRNA(Gln) + 38 tRNA(Glu) + 36 tRNA(Gly) + 17 tRNA(His) + 31 tRNA(Ile) + 40 tRNA(Leu) + 40 tRNA(Lys) + 18 tRNA(Met) + 24 tRNA(Phe) + 22 tRNA(Pro) + 34 tRNA(Ser) + 30 tRNA(Thr) + 11 tRNA(Trp) + 15 tRNA(Tyr) + 31 tRNA(Val) + YER065C_peptide  (cytoplasm)

18344. r_YER069W_peptide_translation
   3458 H2O + 1729 ATP + 1729 GTP + 67 Ala-tRNA(Ala) + 36 Arg-tRNA(Arg) + 48 Asn-tRNA(Asn) + 45 Asp-tRNA(Asp) + 8 Cys-tRNA(Cys) + 28 Gln-tRNA(Gln) + 48 Glu-tRNA(Glu) + 62 Gly-tRNA(Gly) + 15 His-tRNA(His) + 64 Ile-tRNA(Ile) + 79 Leu-tRNA(Leu) + 62 Lys-tRNA(Lys) + 10 Met-tRNA(Met) + 30 Phe-tRNA(Phe) + 34 Pro-tRNA(Pro) + 76 Ser-tRNA(Ser) + 42 Thr-tRNA(Thr) + 8 Trp-tRNA(Trp) + 33 Tyr-tRNA(Tyr) + 69 Val-tRNA(Val) => 3458 H+ + 3458 phosphate + 1729 ADP + 1729 GDP + 67 tRNA(Ala) + 36 tRNA(Arg) + 48 tRNA(Asn) + 45 tRNA(Asp) + 8 tRNA(Cys) + 28 tRNA(Gln) + 48 tRNA(Glu) + 62 tRNA(Gly) + 15 tRNA(His) + 64 tRNA(Ile) + 79 tRNA(Leu) + 62 tRNA(Lys) + 10 tRNA(Met) + 30 tRNA(Phe) + 34 tRNA(Pro) + 76 tRNA(Ser) + 42 tRNA(Thr) + 8 tRNA(Trp) + 33 tRNA(Tyr) + 69 tRNA(Val) + YER069W_peptide  (cytoplasm)

18345. r_YER070W_peptide_translation
   3558 H2O + 1779 ATP + 1779 GTP + 77 Ala-tRNA(Ala) + 42 Arg-tRNA(Arg) + 43 Asn-tRNA(Asn) + 50 Asp-tRNA(Asp) + 14 Cys-tRNA(Cys) + 32 Gln-tRNA(Gln) + 58 Glu-tRNA(Glu) + 50 Gly-tRNA(Gly) + 17 His-tRNA(His) + 59 Ile-tRNA(Ile) + 69 Leu-tRNA(Leu) + 53 Lys-tRNA(Lys) + 28 Met-tRNA(Met) + 31 Phe-tRNA(Phe) + 43 Pro-tRNA(Pro) + 64 Ser-tRNA(Ser) + 58 Thr-tRNA(Thr) + 10 Trp-tRNA(Trp) + 43 Tyr-tRNA(Tyr) + 48 Val-tRNA(Val) => 3558 H+ + 3558 phosphate + 1779 ADP + 1779 GDP + 77 tRNA(Ala) + 42 tRNA(Arg) + 43 tRNA(Asn) + 50 tRNA(Asp) + 14 tRNA(Cys) + 32 tRNA(Gln) + 58 tRNA(Glu) + 50 tRNA(Gly) + 17 tRNA(His) + 59 tRNA(Ile) + 69 tRNA(Leu) + 53 tRNA(Lys) + 28 tRNA(Met) + 31 tRNA(Phe) + 43 tRNA(Pro) + 64 tRNA(Ser) + 58 tRNA(Thr) + 10 tRNA(Trp) + 43 tRNA(Tyr) + 48 tRNA(Val) + YER070W_peptide  (cytoplasm)

18346. r_YER073W_peptide_translation
   2086 H2O + 1043 ATP + 1043 GTP + 50 Ala-tRNA(Ala) + 20 Arg-tRNA(Arg) + 23 Asn-tRNA(Asn) + 28 Asp-tRNA(Asp) + 6 Cys-tRNA(Cys) + 16 Gln-tRNA(Gln) + 30 Glu-tRNA(Glu) + 42 Gly-tRNA(Gly) + 8 His-tRNA(His) + 33 Ile-tRNA(Ile) + 35 Leu-tRNA(Leu) + 41 Lys-tRNA(Lys) + 9 Met-tRNA(Met) + 24 Phe-tRNA(Phe) + 22 Pro-tRNA(Pro) + 32 Ser-tRNA(Ser) + 33 Thr-tRNA(Thr) + 6 Trp-tRNA(Trp) + 15 Tyr-tRNA(Tyr) + 48 Val-tRNA(Val) => 2086 H+ + 2086 phosphate + 1043 ADP + 1043 GDP + 50 tRNA(Ala) + 20 tRNA(Arg) + 23 tRNA(Asn) + 28 tRNA(Asp) + 6 tRNA(Cys) + 16 tRNA(Gln) + 30 tRNA(Glu) + 42 tRNA(Gly) + 8 tRNA(His) + 33 tRNA(Ile) + 35 tRNA(Leu) + 41 tRNA(Lys) + 9 tRNA(Met) + 24 tRNA(Phe) + 22 tRNA(Pro) + 32 tRNA(Ser) + 33 tRNA(Thr) + 6 tRNA(Trp) + 15 tRNA(Tyr) + 48 tRNA(Val) + YER073W_peptide  (cytoplasm)

18347. r_YER081W_peptide_translation
   1882 H2O + 941 ATP + 941 GTP + 36 Ala-tRNA(Ala) + 13 Arg-tRNA(Arg) + 31 Asn-tRNA(Asn) + 20 Asp-tRNA(Asp) + 5 Cys-tRNA(Cys) + 22 Gln-tRNA(Gln) + 29 Glu-tRNA(Glu) + 29 Gly-tRNA(Gly) + 11 His-tRNA(His) + 41 Ile-tRNA(Ile) + 43 Leu-tRNA(Leu) + 23 Lys-tRNA(Lys) + 11 Met-tRNA(Met) + 13 Phe-tRNA(Phe) + 17 Pro-tRNA(Pro) + 44 Ser-tRNA(Ser) + 29 Thr-tRNA(Thr) + 3 Trp-tRNA(Trp) + 14 Tyr-tRNA(Tyr) + 36 Val-tRNA(Val) => 1882 H+ + 1882 phosphate + 941 ADP + 941 GDP + 36 tRNA(Ala) + 13 tRNA(Arg) + 31 tRNA(Asn) + 20 tRNA(Asp) + 5 tRNA(Cys) + 22 tRNA(Gln) + 29 tRNA(Glu) + 29 tRNA(Gly) + 11 tRNA(His) + 41 tRNA(Ile) + 43 tRNA(Leu) + 23 tRNA(Lys) + 11 tRNA(Met) + 13 tRNA(Phe) + 17 tRNA(Pro) + 44 tRNA(Ser) + 29 tRNA(Thr) + 3 tRNA(Trp) + 14 tRNA(Tyr) + 36 tRNA(Val) + YER081W_peptide  (cytoplasm)

18348. r_YER086W_peptide_translation
   2310 H2O + 1155 ATP + 1155 GTP + 41 Ala-tRNA(Ala) + 32 Arg-tRNA(Arg) + 26 Asn-tRNA(Asn) + 27 Asp-tRNA(Asp) + 5 Cys-tRNA(Cys) + 23 Gln-tRNA(Gln) + 34 Glu-tRNA(Glu) + 41 Gly-tRNA(Gly) + 18 His-tRNA(His) + 34 Ile-tRNA(Ile) + 55 Leu-tRNA(Leu) + 34 Lys-tRNA(Lys) + 11 Met-tRNA(Met) + 23 Phe-tRNA(Phe) + 27 Pro-tRNA(Pro) + 40 Ser-tRNA(Ser) + 30 Thr-tRNA(Thr) + Trp-tRNA(Trp) + 20 Tyr-tRNA(Tyr) + 55 Val-tRNA(Val) => 2310 H+ + 2310 phosphate + 1155 ADP + 1155 GDP + 41 tRNA(Ala) + 32 tRNA(Arg) + 26 tRNA(Asn) + 27 tRNA(Asp) + 5 tRNA(Cys) + 23 tRNA(Gln) + 34 tRNA(Glu) + 41 tRNA(Gly) + 18 tRNA(His) + 34 tRNA(Ile) + 55 tRNA(Leu) + 34 tRNA(Lys) + 11 tRNA(Met) + 23 tRNA(Phe) + 27 tRNA(Pro) + 40 tRNA(Ser) + 30 tRNA(Thr) + tRNA(Trp) + 20 tRNA(Tyr) + 55 tRNA(Val) + YER086W_peptide  (cytoplasm)

18349. r_YER087W_peptide_translation
   2310 H2O + 1155 ATP + 1155 GTP + 24 Ala-tRNA(Ala) + 28 Arg-tRNA(Arg) + 35 Asn-tRNA(Asn) + 41 Asp-tRNA(Asp) + 15 Cys-tRNA(Cys) + 22 Gln-tRNA(Gln) + 37 Glu-tRNA(Glu) + 36 Gly-tRNA(Gly) + 13 His-tRNA(His) + 38 Ile-tRNA(Ile) + 56 Leu-tRNA(Leu) + 50 Lys-tRNA(Lys) + 17 Met-tRNA(Met) + 23 Phe-tRNA(Phe) + 20 Pro-tRNA(Pro) + 45 Ser-tRNA(Ser) + 22 Thr-tRNA(Thr) + 10 Trp-tRNA(Trp) + 18 Tyr-tRNA(Tyr) + 27 Val-tRNA(Val) => 2310 H+ + 2310 phosphate + 1155 ADP + 1155 GDP + 24 tRNA(Ala) + 28 tRNA(Arg) + 35 tRNA(Asn) + 41 tRNA(Asp) + 15 tRNA(Cys) + 22 tRNA(Gln) + 37 tRNA(Glu) + 36 tRNA(Gly) + 13 tRNA(His) + 38 tRNA(Ile) + 56 tRNA(Leu) + 50 tRNA(Lys) + 17 tRNA(Met) + 23 tRNA(Phe) + 20 tRNA(Pro) + 45 tRNA(Ser) + 22 tRNA(Thr) + 10 tRNA(Trp) + 18 tRNA(Tyr) + 27 tRNA(Val) + YER087W_peptide  (cytoplasm)

18350. r_YER090W_peptide_translation
   2034 H2O + 1017 ATP + 1017 GTP + 34 Ala-tRNA(Ala) + 25 Arg-tRNA(Arg) + 22 Asn-tRNA(Asn) + 35 Asp-tRNA(Asp) + 6 Cys-tRNA(Cys) + 21 Gln-tRNA(Gln) + 32 Glu-tRNA(Glu) + 29 Gly-tRNA(Gly) + 12 His-tRNA(His) + 40 Ile-tRNA(Ile) + 45 Leu-tRNA(Leu) + 30 Lys-tRNA(Lys) + 12 Met-tRNA(Met) + 15 Phe-tRNA(Phe) + 29 Pro-tRNA(Pro) + 35 Ser-tRNA(Ser) + 31 Thr-tRNA(Thr) + 2 Trp-tRNA(Trp) + 22 Tyr-tRNA(Tyr) + 31 Val-tRNA(Val) => 2034 H+ + 2034 phosphate + 1017 ADP + 1017 GDP + 34 tRNA(Ala) + 25 tRNA(Arg) + 22 tRNA(Asn) + 35 tRNA(Asp) + 6 tRNA(Cys) + 21 tRNA(Gln) + 32 tRNA(Glu) + 29 tRNA(Gly) + 12 tRNA(His) + 40 tRNA(Ile) + 45 tRNA(Leu) + 30 tRNA(Lys) + 12 tRNA(Met) + 15 tRNA(Phe) + 29 tRNA(Pro) + 35 tRNA(Ser) + 31 tRNA(Thr) + 2 tRNA(Trp) + 22 tRNA(Tyr) + 31 tRNA(Val) + YER090W_peptide  (cytoplasm)

18351. r_YER091C_peptide_translation
   3074 H2O + 1537 ATP + 1537 GTP + 65 Ala-tRNA(Ala) + 33 Arg-tRNA(Arg) + 34 Asn-tRNA(Asn) + 48 Asp-tRNA(Asp) + 3 Cys-tRNA(Cys) + 30 Gln-tRNA(Gln) + 53 Glu-tRNA(Glu) + 42 Gly-tRNA(Gly) + 12 His-tRNA(His) + 46 Ile-tRNA(Ile) + 69 Leu-tRNA(Leu) + 61 Lys-tRNA(Lys) + 10 Met-tRNA(Met) + 38 Phe-tRNA(Phe) + 38 Pro-tRNA(Pro) + 48 Ser-tRNA(Ser) + 43 Thr-tRNA(Thr) + 9 Trp-tRNA(Trp) + 25 Tyr-tRNA(Tyr) + 61 Val-tRNA(Val) => 3074 H+ + 3074 phosphate + 1537 ADP + 1537 GDP + 65 tRNA(Ala) + 33 tRNA(Arg) + 34 tRNA(Asn) + 48 tRNA(Asp) + 3 tRNA(Cys) + 30 tRNA(Gln) + 53 tRNA(Glu) + 42 tRNA(Gly) + 12 tRNA(His) + 46 tRNA(Ile) + 69 tRNA(Leu) + 61 tRNA(Lys) + 10 tRNA(Met) + 38 tRNA(Phe) + 38 tRNA(Pro) + 48 tRNA(Ser) + 43 tRNA(Thr) + 9 tRNA(Trp) + 25 tRNA(Tyr) + 61 tRNA(Val) + YER091C_peptide  (cytoplasm)

18352. r_YER099C_peptide_translation
   1278 H2O + 639 ATP + 639 GTP + 27 Ala-tRNA(Ala) + 15 Arg-tRNA(Arg) + 15 Asn-tRNA(Asn) + 23 Asp-tRNA(Asp) + 6 Cys-tRNA(Cys) + 8 Gln-tRNA(Gln) + 15 Glu-tRNA(Glu) + 19 Gly-tRNA(Gly) + 11 His-tRNA(His) + 29 Ile-tRNA(Ile) + 32 Leu-tRNA(Leu) + 17 Lys-tRNA(Lys) + 8 Met-tRNA(Met) + 8 Phe-tRNA(Phe) + 11 Pro-tRNA(Pro) + 23 Ser-tRNA(Ser) + 19 Thr-tRNA(Thr) + 8 Tyr-tRNA(Tyr) + 25 Val-tRNA(Val) => 1278 H+ + 1278 phosphate + 639 ADP + 639 GDP + 27 tRNA(Ala) + 15 tRNA(Arg) + 15 tRNA(Asn) + 23 tRNA(Asp) + 6 tRNA(Cys) + 8 tRNA(Gln) + 15 tRNA(Glu) + 19 tRNA(Gly) + 11 tRNA(His) + 29 tRNA(Ile) + 32 tRNA(Leu) + 17 tRNA(Lys) + 8 tRNA(Met) + 8 tRNA(Phe) + 11 tRNA(Pro) + 23 tRNA(Ser) + 19 tRNA(Thr) + 8 tRNA(Tyr) + 25 tRNA(Val) + YER099C_peptide  (cytoplasm)

18353. r_YER119C_peptide_translation
   1798 H2O + 899 ATP + 899 GTP + 41 Ala-tRNA(Ala) + 16 Arg-tRNA(Arg) + 15 Asn-tRNA(Asn) + 8 Asp-tRNA(Asp) + 10 Cys-tRNA(Cys) + 12 Gln-tRNA(Gln) + 13 Glu-tRNA(Glu) + 25 Gly-tRNA(Gly) + 10 His-tRNA(His) + 52 Ile-tRNA(Ile) + 61 Leu-tRNA(Leu) + 14 Lys-tRNA(Lys) + 15 Met-tRNA(Met) + 21 Phe-tRNA(Phe) + 21 Pro-tRNA(Pro) + 40 Ser-tRNA(Ser) + 22 Thr-tRNA(Thr) + 3 Trp-tRNA(Trp) + 15 Tyr-tRNA(Tyr) + 35 Val-tRNA(Val) => 1798 H+ + 1798 phosphate + 899 ADP + 899 GDP + 41 tRNA(Ala) + 16 tRNA(Arg) + 15 tRNA(Asn) + 8 tRNA(Asp) + 10 tRNA(Cys) + 12 tRNA(Gln) + 13 tRNA(Glu) + 25 tRNA(Gly) + 10 tRNA(His) + 52 tRNA(Ile) + 61 tRNA(Leu) + 14 tRNA(Lys) + 15 tRNA(Met) + 21 tRNA(Phe) + 21 tRNA(Pro) + 40 tRNA(Ser) + 22 tRNA(Thr) + 3 tRNA(Trp) + 15 tRNA(Tyr) + 35 tRNA(Val) + YER119C_peptide  (cytoplasm)

18354. r_YER141W_peptide_translation
   1950 H2O + 975 ATP + 975 GTP + 36 Ala-tRNA(Ala) + 27 Arg-tRNA(Arg) + 16 Asn-tRNA(Asn) + 9 Asp-tRNA(Asp) + 3 Cys-tRNA(Cys) + 15 Gln-tRNA(Gln) + 22 Glu-tRNA(Glu) + 31 Gly-tRNA(Gly) + 10 His-tRNA(His) + 30 Ile-tRNA(Ile) + 61 Leu-tRNA(Leu) + 35 Lys-tRNA(Lys) + 17 Met-tRNA(Met) + 23 Phe-tRNA(Phe) + 22 Pro-tRNA(Pro) + 42 Ser-tRNA(Ser) + 30 Thr-tRNA(Thr) + 15 Trp-tRNA(Trp) + 10 Tyr-tRNA(Tyr) + 33 Val-tRNA(Val) => 1950 H+ + 1950 phosphate + 975 ADP + 975 GDP + 36 tRNA(Ala) + 27 tRNA(Arg) + 16 tRNA(Asn) + 9 tRNA(Asp) + 3 tRNA(Cys) + 15 tRNA(Gln) + 22 tRNA(Glu) + 31 tRNA(Gly) + 10 tRNA(His) + 30 tRNA(Ile) + 61 tRNA(Leu) + 35 tRNA(Lys) + 17 tRNA(Met) + 23 tRNA(Phe) + 22 tRNA(Pro) + 42 tRNA(Ser) + 30 tRNA(Thr) + 15 tRNA(Trp) + 10 tRNA(Tyr) + 33 tRNA(Val) + YER141W_peptide  (cytoplasm)

18355. r_YER152C_peptide_translation
   1778 H2O + 889 ATP + 889 GTP + 32 Ala-tRNA(Ala) + 24 Arg-tRNA(Arg) + 26 Asn-tRNA(Asn) + 22 Asp-tRNA(Asp) + 6 Cys-tRNA(Cys) + 13 Gln-tRNA(Gln) + 25 Glu-tRNA(Glu) + 31 Gly-tRNA(Gly) + 10 His-tRNA(His) + 34 Ile-tRNA(Ile) + 40 Leu-tRNA(Leu) + 19 Lys-tRNA(Lys) + 14 Met-tRNA(Met) + 20 Phe-tRNA(Phe) + 23 Pro-tRNA(Pro) + 34 Ser-tRNA(Ser) + 33 Thr-tRNA(Thr) + 3 Trp-tRNA(Trp) + 20 Tyr-tRNA(Tyr) + 15 Val-tRNA(Val) => 1778 H+ + 1778 phosphate + 889 ADP + 889 GDP + 32 tRNA(Ala) + 24 tRNA(Arg) + 26 tRNA(Asn) + 22 tRNA(Asp) + 6 tRNA(Cys) + 13 tRNA(Gln) + 25 tRNA(Glu) + 31 tRNA(Gly) + 10 tRNA(His) + 34 tRNA(Ile) + 40 tRNA(Leu) + 19 tRNA(Lys) + 14 tRNA(Met) + 20 tRNA(Phe) + 23 tRNA(Pro) + 34 tRNA(Ser) + 33 tRNA(Thr) + 3 tRNA(Trp) + 20 tRNA(Tyr) + 15 tRNA(Val) + YER152C_peptide  (cytoplasm)